939 (emmaatlls/git_repository_emma): Glycine, serine and threonine metabolism
Organism: an organism or community that the file does not name
6 reactions and 9 genes.
The model file names no subsystems; reactions are grouped by the subsystem or pathway that their identifiers have in BiGG, VMH, KEGG or MetaCyc, so a group may be only a fragment of its pathway.

1. CHOLD3
   Choline + Nicotinamide adenine dinucleotide phosphate -> Betaine aldehyde + H+ + Nicotinamide adenine dinucleotide phosphate - reduced  (cytosol)
   Genes: GFFONJ_00708

2. BEF
   Betaine aldehyde + Flavin adenine dinucleotide oxidized + H2O -> Flavin adenine dinucleotide reduced + Glycine betaine + H+  (cytosol)
   Genes: GFFONJ_01967

3. Betaine-aldehyde dehydrogenase (BETALDHx), EC 1.2.1.8
   Betaine aldehyde + H2O + Nicotinamide adenine dinucleotide -> Glycine betaine + 2 H+ + Nicotinamide adenine dinucleotide - reduced  (cytosol)
   Genes: GFFONJ_00524 or GFFONJ_02160

4. Glycine-cleavage complex (GCCa), EC 1.4.4.2
   Glycine + H+ + Lipoylprotein S2X -> S Aminomethyldihydrolipoylprotein CH6NS2X + CO2  (cytosol)
   Genes: GFFONJ_00244 or (GFFONJ_00242 and GFFONJ_00243)

5. Serine racemase (SERR), EC 5.1.1.10, 5.1.1.18
   L-Serine <-> D-Serine  (cytosol)
   Genes: GFFONJ_00733

6. L-serine ammonia-lyase (SER_AL), EC 4.3.1.15, 4.3.1.17, 4.3.1.19
   L-Serine -> H+ + Ammonia + Pyruvate  (cytosol)
   Genes: GFFONJ_02199